A KEGG organism pathway
Organism: Gallionella capsiferriformans (Prokaryotes > Bacteria > Betaproteobacteria > Gallionella) (part 1 of 2)
Derived from the reference map by orthology, which does not show that the pathway is active here.

Reaction sequence 1
1. Pyruvate <=> (S)-2-Acetolactate. (S)-2-Acetolactate + CO2 <=> 2 Pyruvate (R00226, EC 2.2.1.6). Catalysed by acetolactate synthase I/II/III large subunit: Galf_2518, Galf_2847; acetolactate synthase I/III small subunit: Galf_2517.
2. (S)-2-Acetolactate <=> 3-Hydroxy-3-methyl-2-oxobutanoic acid (R05071, EC 1.1.1.86). Catalysed by ketol-acid reductoisomerase: Galf_2516.
3. 3-Hydroxy-3-methyl-2-oxobutanoic acid <=> (R)-2,3-Dihydroxy-3-methylbutanoate. (R)-2,3-Dihydroxy-3-methylbutanoate + NADP+ <=> 3-Hydroxy-3-methyl-2-oxobutanoic acid + NADPH + H+ (R04440, EC 1.1.1.86). Catalysed by ketol-acid reductoisomerase: Galf_2516.
* Alternative to steps 2-3: (S)-2-Acetolactate => (R)-2,3-Dihydroxy-3-methylbutanoate. (R)-2,3-Dihydroxy-3-methylbutanoate + NADP+ <=> (S)-2-Acetolactate + NADPH + H+ (R04439, EC 1.1.1.86). Catalysed by ketol-acid reductoisomerase: Galf_2516.
4. (R)-2,3-Dihydroxy-3-methylbutanoate <=> 3-Methyl-2-oxobutanoic acid. (R)-2,3-Dihydroxy-3-methylbutanoate <=> 3-Methyl-2-oxobutanoic acid + H2O (R04441, EC 4.2.1.9). Catalysed by dihydroxy-acid dehydratase: Galf_0296.
5. 3-Methyl-2-oxobutanoic acid <=> L-Valine. L-Valine + 2-Oxoglutarate <=> 3-Methyl-2-oxobutanoic acid + L-Glutamate (R01214, EC 2.6.1.42). Catalysed by branched-chain amino acid aminotransferase: Galf_0516.
6. New starting compound: 2-Oxobutanoate <=> (S)-2-Aceto-2-hydroxybutanoate. Pyruvate + 2-Oxobutanoate <=> (S)-2-Aceto-2-hydroxybutanoate + CO2 (R08648, EC 2.2.1.6). Catalysed by acetolactate synthase I/II/III large subunit: Galf_2518, Galf_2847; acetolactate synthase I/III small subunit: Galf_2517.
7. (S)-2-Aceto-2-hydroxybutanoate <=> (R)-3-Hydroxy-3-methyl-2-oxopentanoate (R05069, EC 1.1.1.86). Catalysed by ketol-acid reductoisomerase: Galf_2516.
8. (R)-3-Hydroxy-3-methyl-2-oxopentanoate <=> (R)-2,3-Dihydroxy-3-methylpentanoate. (R)-2,3-Dihydroxy-3-methylpentanoate + NADP+ <=> (R)-3-Hydroxy-3-methyl-2-oxopentanoate + NADPH + H+ (R05068, EC 1.1.1.86). Catalysed by ketol-acid reductoisomerase: Galf_2516.
9. (R)-2,3-Dihydroxy-3-methylpentanoate <=> (S)-3-Methyl-2-oxopentanoic acid. (R)-2,3-Dihydroxy-3-methylpentanoate <=> (S)-3-Methyl-2-oxopentanoic acid + H2O (R05070, EC 4.2.1.9). Catalysed by dihydroxy-acid dehydratase: Galf_0296.
10. (S)-3-Methyl-2-oxopentanoic acid <=> L-Isoleucine. L-Isoleucine + 2-Oxoglutarate <=> (S)-3-Methyl-2-oxopentanoic acid + L-Glutamate (R02199, EC 2.6.1.42). Catalysed by branched-chain amino acid aminotransferase: Galf_0516.

Reaction sequence 2
1. 5-Phospho-alpha-D-ribose 1-diphosphate <=> 1-(5-Phospho-D-ribosyl)-ATP. 1-(5-Phospho-D-ribosyl)-ATP + Diphosphate <=> ATP + 5-Phospho-alpha-D-ribose 1-diphosphate (R01071, EC 2.4.2.17). Catalysed by ATP phosphoribosyltransferase: Galf_0542; ATP phosphoribosyltransferase regulatory subunit: Galf_1253.
2. 1-(5-Phospho-D-ribosyl)-ATP <=> Phosphoribosyl-AMP. 1-(5-Phospho-D-ribosyl)-ATP + H2O <=> Phosphoribosyl-AMP + Diphosphate (R04035, EC 3.6.1.31). Catalysed by phosphoribosyl-ATP pyrophosphohydrolase: Galf_0439.
3. Phosphoribosyl-AMP <=> 5-(5-Phospho-D-ribosylaminoformimino)-1-(5-phosphoribosyl)-imidazole-4-carboxamide. Phosphoribosyl-AMP + H2O <=> 5-(5-Phospho-D-ribosylaminoformimino)-1-(5-phosphoribosyl)-imidazole-4-carboxamide (R04037, EC 3.5.4.19). Catalysed by phosphoribosyl-AMP cyclohydrolase: Galf_0438.
4. 5-(5-Phospho-D-ribosylaminoformimino)-1-(5-phosphoribosyl)-imidazole-4-carboxamide <=> N-(5'-Phospho-D-1'-ribulosylformimino)-5-amino-1-(5''-phospho-D-ribosyl)-4-imidazolecarboxamide (R04640, EC 5.3.1.16). Catalysed by phosphoribosylformimino-5-aminoimidazole carboxamide ribotide isomerase: Galf_0436.
5. N-(5'-Phospho-D-1'-ribulosylformimino)-5-amino-1-(5''-phospho-D-ribosyl)-4-imidazolecarboxamide <=> D-erythro-1-(Imidazol-4-yl)glycerol 3-phosphate. N-(5'-Phospho-D-1'-ribulosylformimino)-5-amino-1-(5''-phospho-D-ribosyl)-4-imidazolecarboxamide + L-Glutamine <=> D-erythro-1-(Imidazol-4-yl)glycerol 3-phosphate + 1-(5'-Phosphoribosyl)-5-amino-4-imidazolecarboxamide + L-Glutamate (R04558, EC 4.3.2.10). Catalysed by imidazole glycerol-phosphate synthase subunit HisF: Galf_0437; imidazole glycerol-phosphate synthase subunit HisH: Galf_0435.
6. D-erythro-1-(Imidazol-4-yl)glycerol 3-phosphate <=> 3-(Imidazol-4-yl)-2-oxopropyl phosphate. D-erythro-1-(Imidazol-4-yl)glycerol 3-phosphate <=> 3-(Imidazol-4-yl)-2-oxopropyl phosphate + H2O (R03457, EC 4.2.1.19). Catalysed by imidazoleglycerol-phosphate dehydratase: Galf_0434.
7. 3-(Imidazol-4-yl)-2-oxopropyl phosphate <=> L-Histidinol phosphate. L-Histidinol phosphate + 2-Oxoglutarate <=> 3-(Imidazol-4-yl)-2-oxopropyl phosphate + L-Glutamate (R03243, EC 2.6.1.9). Catalysed by histidinol-phosphate aminotransferase: Galf_0433, Galf_1141.
8. L-Histidinol phosphate <=> L-Histidinol. L-Histidinol phosphate + H2O <=> L-Histidinol + Orthophosphate (R03013, EC 3.1.3.15). Catalysed by histidinol-phosphatase: Galf_0605.
9. L-Histidinol <=> L-Histidinal. L-Histidinol + NAD+ <=> L-Histidinal + NADH + H+ (R03012, EC 1.1.1.23). Catalysed by histidinol dehydrogenase: Galf_0543.
10. L-Histidinal <=> L-Histidine. L-Histidinal + H2O + NAD+ <=> L-Histidine + NADH + H+ (R01163, EC 1.1.1.23). Catalysed by histidinol dehydrogenase: Galf_0543.

Reaction sequence 3
1. L-Glutamate <=> L-Glutamyl-tRNA(Glu). tRNA(Glu) + L-Glutamate + ATP <=> L-Glutamyl-tRNA(Glu) + Diphosphate + AMP (R05578, EC 6.1.1.17). Catalysed by glutamyl-tRNA synthetase: Galf_1614.
2. L-Glutamyl-tRNA(Glu) <=> (S)-4-Amino-5-oxopentanoate. L-Glutamyl-tRNA(Glu) + NADPH + H+ <=> (S)-4-Amino-5-oxopentanoate + tRNA(Glu) + NADP+ (R04109, EC 1.2.1.70). Catalysed by glutamyl-tRNA reductase: Galf_2540.
3. (S)-4-Amino-5-oxopentanoate <=> 5-Aminolevulinate. 5-Aminolevulinate <=> (S)-4-Amino-5-oxopentanoate (R02272, EC 5.4.3.8). Catalysed by glutamate-1-semialdehyde 2,1-aminomutase: Galf_0153.
4. 5-Aminolevulinate <=> Porphobilinogen. 2 5-Aminolevulinate <=> Porphobilinogen + 2 H2O (R00036, EC 4.2.1.24). Catalysed by porphobilinogen synthase: Galf_0155.
5. Porphobilinogen <=> Hydroxymethylbilane. 4 Porphobilinogen + H2O <=> Hydroxymethylbilane + 4 Ammonia (R00084, EC 2.5.1.61). Catalysed by hydroxymethylbilane synthase: Galf_2511.
6. Hydroxymethylbilane <=> Uroporphyrinogen III. Hydroxymethylbilane <=> Uroporphyrinogen III + H2O (R03165, EC 4.2.1.75). Catalysed by uroporphyrinogen-III synthase: Galf_2510.
7. Uroporphyrinogen III <=> Coproporphyrinogen III. Uroporphyrinogen III <=> Coproporphyrinogen III + 4 CO2 (R03197, EC 4.1.1.37). Catalysed by uroporphyrinogen decarboxylase: Galf_0176.
8. Coproporphyrinogen III <=> Protoporphyrinogen IX. Coproporphyrinogen III + Oxygen <=> Protoporphyrinogen IX + 2 CO2 + 2 H2O (R03220, EC 1.3.3.3). Catalysed by coproporphyrinogen III oxidase: Galf_2657. Alternatively: Coproporphyrinogen III + 2 S-Adenosyl-L-methionine <=> Protoporphyrinogen IX + 2 CO2 + 2 L-Methionine + 2 5'-Deoxyadenosine (R06895, EC 1.3.98.3). Catalysed by oxygen-independent coproporphyrinogen III oxidase: Galf_0272.
9. Protoporphyrinogen IX => Protoporphyrin. Protoporphyrinogen IX + 3 Acceptor <=> Protoporphyrin + 3 Reduced acceptor (R12605, EC 1.3.99.-). Catalysed by protoporphyrinogen IX oxidase: Galf_2909.
10. Protoporphyrin <=> Heme. Protoporphyrin + Fe2+ <=> Heme + 2 H+ (R00310, EC 4.98.1.1). Catalysed by protoporphyrin/coproporphyrin ferrochelatase: Galf_2161.

Reaction sequence 4
1. Chorismate <=> 4-Hydroxybenzoate. 4-Hydroxybenzoate + Pyruvate <=> Chorismate (R01302, EC 4.1.3.40). Catalysed by chorismate lyase: Galf_2653.
2. 4-Hydroxybenzoate + all-trans-Polyprenyl diphosphate <=> 4-Hydroxy-3-polyprenylbenzoate. all-trans-Polyprenyl diphosphate + 4-Hydroxybenzoate <=> 4-Hydroxy-3-polyprenylbenzoate + Diphosphate (R05000, EC 2.5.1.39). Catalysed by 4-hydroxybenzoate polyprenyltransferase: Galf_2654.
3. 4-Hydroxy-3-polyprenylbenzoate <=> 2-Polyprenylphenol. 2-Polyprenylphenol + CO2 <=> 4-Hydroxy-3-polyprenylbenzoate (R04985, EC 4.1.1.98). Catalysed by 4-hydroxy-3-polyprenylbenzoate decarboxylase: Galf_2640; flavin prenyltransferase: Galf_0287.
4. 2-Polyprenylphenol <=> 2-Polyprenyl-6-hydroxyphenol. 2-Polyprenylphenol + NADPH + H+ + Oxygen <=> 2-Polyprenyl-6-hydroxyphenol + NADP+ + H2O (R08768, EC 1.14.13.240). Catalysed by 2-polyprenylphenol 6-hydroxylase: Galf_2663.
5. 2-Polyprenyl-6-hydroxyphenol <=> 2-Polyprenyl-6-methoxyphenol. 2-Polyprenyl-6-hydroxyphenol + S-Adenosyl-L-methionine <=> 2-Polyprenyl-6-methoxyphenol + S-Adenosyl-L-homocysteine (R08769, EC 2.1.1.222). Catalysed by 2-polyprenyl-6-hydroxyphenyl methylase / 3-demethylubiquinone-9 3-methyltransferase: Galf_1303.
6. 2-Polyprenyl-6-methoxyphenol <=> 2-Methoxy-6-all-trans-polyprenyl-1,4-benzoquinol. 2-Polyprenyl-6-methoxyphenol + Oxygen <=> 2-Methoxy-6-all-trans-polyprenyl-1,4-benzoquinol + H2O (R12658, EC 1.14.13.-). Catalysed by 2-octaprenyl-6-methoxyphenol hydroxylase: Galf_0141.
7. 2-Methoxy-6-all-trans-polyprenyl-1,4-benzoquinol <=> 5-Methoxy-2-methyl-3-(all-trans-polyprenyl)benzene-1,4-diol. S-Adenosyl-L-methionine + 2-Methoxy-6-all-trans-polyprenyl-1,4-benzoquinol <=> S-Adenosyl-L-homocysteine + 5-Methoxy-2-methyl-3-(all-trans-polyprenyl)benzene-1,4-diol (R09737, EC 2.1.1.201). Catalysed by demethylmenaquinone methyltransferase / 2-methoxy-6-polyprenyl-1,4-benzoquinol methylase: Galf_2898.
8. 5-Methoxy-2-methyl-3-(all-trans-polyprenyl)benzene-1,4-diol <=> 3-Demethylubiquinol. 5-Methoxy-2-methyl-3-(all-trans-polyprenyl)benzene-1,4-diol + Reduced acceptor + Oxygen <=> 3-Demethylubiquinol + Acceptor + H2O (R12067, EC 1.14.99.60). Catalysed by 3-demethoxyubiquinol 3-hydroxylase: Galf_0429.
9. 3-Demethylubiquinol <=> Ubiquinol. S-Adenosyl-L-methionine + 3-Demethylubiquinol <=> S-Adenosyl-L-homocysteine + Ubiquinol (R12657, EC 2.1.1.64). Catalysed by 2-polyprenyl-6-hydroxyphenyl methylase / 3-demethylubiquinone-9 3-methyltransferase: Galf_1303.

Reaction sequence 5
1. L-Glutamyl-tRNA(Glu) <=> (S)-4-Amino-5-oxopentanoate. Reaction R04109 (Galf_2540), as in step 2 of reaction sequence 3.
2. (S)-4-Amino-5-oxopentanoate <=> 5-Aminolevulinate. Reaction R02272 (Galf_0153), as in step 3 of reaction sequence 3.
3. 5-Aminolevulinate <=> Porphobilinogen. Reaction R00036 (Galf_0155), as in step 4 of reaction sequence 3.
4. Porphobilinogen <=> Hydroxymethylbilane. Reaction R00084 (Galf_2511), as in step 5 of reaction sequence 3.
5. Hydroxymethylbilane <=> Uroporphyrinogen III. Reaction R03165 (Galf_2510), as in step 6 of reaction sequence 3.
6. Uroporphyrinogen III <=> Precorrin 2. 2 S-Adenosyl-L-methionine + Uroporphyrinogen III <=> 2 S-Adenosyl-L-homocysteine + Precorrin 2 (R03194, EC 2.1.1.107). Catalysed by uroporphyrin-III C-methyltransferase / precorrin-2 dehydrogenase / sirohydrochlorin ferrochelatase: Galf_1602; uroporphyrin-III C-methyltransferase: Galf_2509.
7. Precorrin 2 <=> Sirohydrochlorin. Precorrin 2 + NAD+ <=> Sirohydrochlorin + NADH + H+ (R03947, EC 1.3.1.76). Catalysed by uroporphyrin-III C-methyltransferase / precorrin-2 dehydrogenase / sirohydrochlorin ferrochelatase: Galf_1602.
8. Sirohydrochlorin <=> Siroheme. Siroheme + 2 H+ <=> Fe2+ + Sirohydrochlorin (R02864, EC 4.99.1.4). Catalysed by uroporphyrin-III C-methyltransferase / precorrin-2 dehydrogenase / sirohydrochlorin ferrochelatase: Galf_1602.

Reaction sequence 6
1. Phosphoenolpyruvate + D-Erythrose 4-phosphate <=> 2-Dehydro-3-deoxy-D-arabino-heptonate 7-phosphate. Phosphoenolpyruvate + D-Erythrose 4-phosphate + H2O <=> 2-Dehydro-3-deoxy-D-arabino-heptonate 7-phosphate + Orthophosphate (R01826, EC 2.5.1.54). Catalysed by 3-deoxy-7-phosphoheptulonate synthase: Galf_1142, Galf_2070.
2. 2-Dehydro-3-deoxy-D-arabino-heptonate 7-phosphate <=> 3-Dehydroquinate. 2-Dehydro-3-deoxy-D-arabino-heptonate 7-phosphate <=> 3-Dehydroquinate + Orthophosphate (R03083, EC 4.2.3.4). Catalysed by 3-dehydroquinate synthase: Galf_0164.
3. 3-Dehydroquinate <=> 3-Dehydroshikimate. 3-Dehydroquinate <=> 3-Dehydroshikimate + H2O (R03084, EC 4.2.1.10). Catalysed by 3-dehydroquinate dehydratase II: Galf_2879.
4. 3-Dehydroshikimate <=> Shikimate. Shikimate + NADP+ <=> 3-Dehydroshikimate + NADPH + H+ (R02413, EC 1.1.1.25). Catalysed by shikimate dehydrogenase: Galf_2091.
5. Shikimate <=> Shikimate 3-phosphate. ATP + Shikimate <=> ADP + Shikimate 3-phosphate (R02412, EC 2.7.1.71). Catalysed by shikimate kinase: Galf_0163; shikimate kinase / 3-dehydroquinate synthase: Galf_0164.
6. Shikimate 3-phosphate <=> 5-O-(1-Carboxyvinyl)-3-phosphoshikimate. Phosphoenolpyruvate + Shikimate 3-phosphate <=> Orthophosphate + 5-O-(1-Carboxyvinyl)-3-phosphoshikimate (R03460, EC 2.5.1.19). Catalysed by 3-phosphoshikimate 1-carboxyvinyltransferase: Galf_1145.
7. 5-O-(1-Carboxyvinyl)-3-phosphoshikimate <=> Chorismate. 5-O-(1-Carboxyvinyl)-3-phosphoshikimate <=> Chorismate + Orthophosphate (R01714, EC 4.2.3.5). Catalysed by chorismate synthase: Galf_0526.

Reaction sequence 7
1. Chorismate <=> Anthranilate. Chorismate + Ammonia <=> Anthranilate + Pyruvate + H2O (R00985, EC 4.1.3.27). Catalysed by anthranilate synthase component I: Galf_2698; anthranilate synthase component II: Galf_2696. Alternatively: Chorismate + L-Glutamine <=> Anthranilate + Pyruvate + L-Glutamate (R00986, EC 4.1.3.27). Catalysed by anthranilate synthase component I: Galf_2698; anthranilate synthase component II: Galf_2696.
2. Anthranilate <=> N-(5-Phospho-D-ribosyl)anthranilate. N-(5-Phospho-D-ribosyl)anthranilate + Diphosphate <=> Anthranilate + 5-Phospho-alpha-D-ribose 1-diphosphate (R01073, EC 2.4.2.18). Catalysed by anthranilate phosphoribosyltransferase: Galf_2695.
3. N-(5-Phospho-D-ribosyl)anthranilate <=> 1-(2-Carboxyphenylamino)-1-deoxy-D-ribulose 5-phosphate (R03509, EC 5.3.1.24). Catalysed by phosphoribosylanthranilate isomerase: Galf_0498.
4. 1-(2-Carboxyphenylamino)-1-deoxy-D-ribulose 5-phosphate <=> Indoleglycerol phosphate. 1-(2-Carboxyphenylamino)-1-deoxy-D-ribulose 5-phosphate <=> Indoleglycerol phosphate + CO2 + H2O (R03508, EC 4.1.1.48). Catalysed by indole-3-glycerol phosphate synthase: Galf_0426.
5. Indoleglycerol phosphate <=> L-Tryptophan. L-Serine + Indoleglycerol phosphate <=> L-Tryptophan + D-Glyceraldehyde 3-phosphate + H2O (R02722, EC 4.2.1.20). Catalysed by tryptophan synthase alpha chain: Galf_0500; tryptophan synthase beta chain: Galf_0499.

Reaction sequence 8
1. L-Aspartate <=> 4-Phospho-L-aspartate. ATP + L-Aspartate <=> ADP + 4-Phospho-L-aspartate (R00480, EC 2.7.2.4). Catalysed by aspartate kinase: Galf_1650.
2. 4-Phospho-L-aspartate <=> L-Aspartate 4-semialdehyde. L-Aspartate 4-semialdehyde + Orthophosphate + NADP+ <=> 4-Phospho-L-aspartate + NADPH + H+ (R02291, EC 1.2.1.11). Catalysed by aspartate-semialdehyde dehydrogenase: Galf_0494.
3. L-Aspartate 4-semialdehyde <=> L-Homoserine. L-Homoserine + NAD+ <=> L-Aspartate 4-semialdehyde + NADH + H+ (R01773, EC 1.1.1.3). Catalysed by homoserine dehydrogenase: Galf_1820. Alternatively: L-Homoserine + NADP+ <=> L-Aspartate 4-semialdehyde + NADPH + H+ (R01775, EC 1.1.1.3). Catalysed by homoserine dehydrogenase: Galf_1820.
4. L-Homoserine <=> O-Phospho-L-homoserine. ATP + L-Homoserine <=> ADP + O-Phospho-L-homoserine (R01771, EC 2.7.1.39). Catalysed by homoserine kinase type II: Galf_0185.
5. O-Phospho-L-homoserine <=> L-Threonine. O-Phospho-L-homoserine + H2O <=> L-Threonine + Orthophosphate (R01466, EC 4.2.3.1). Catalysed by threonine synthase: Galf_1819.

Reaction sequence 9
1. 3-Methyl-2-oxobutanoic acid + Acetyl-CoA <=> alpha-Isopropylmalate. alpha-Isopropylmalate + CoA <=> Acetyl-CoA + 3-Methyl-2-oxobutanoic acid + H2O (R01213, EC 2.3.3.13). Catalysed by 2-isopropylmalate synthase: Galf_0349, Galf_2514.
2. alpha-Isopropylmalate <=> (2R,3S)-3-Isopropylmalate. alpha-Isopropylmalate <=> 2-Isopropylmaleate + H2O (R03968, EC 4.2.1.33). Catalysed by 3-isopropylmalate/(R)-2-methylmalate dehydratase large subunit: Galf_0490; 3-isopropylmalate/(R)-2-methylmalate dehydratase small subunit: Galf_0492. Then: (2R,3S)-3-Isopropylmalate <=> 2-Isopropylmaleate + H2O (R04001, EC 4.2.1.33). Catalysed by 3-isopropylmalate/(R)-2-methylmalate dehydratase large subunit: Galf_0490; 3-isopropylmalate/(R)-2-methylmalate dehydratase small subunit: Galf_0492.
3. (2R,3S)-3-Isopropylmalate => 4-Methyl-2-oxopentanoate. (2R,3S)-3-Isopropylmalate + NAD+ <=> (2S)-2-Isopropyl-3-oxosuccinate + NADH + H+ (R04426, EC 1.1.1.85). Catalysed by 3-isopropylmalate dehydrogenase: Galf_0493. Then: 4-Methyl-2-oxopentanoate + CO2 <=> (2S)-2-Isopropyl-3-oxosuccinate (R01652). Non-enzymatic.

Reaction sequence 10
1. D-Glucose 1-phosphate <=> dTDP-glucose. dTTP + D-Glucose 1-phosphate <=> Diphosphate + dTDP-glucose (R02328, EC 2.7.7.24). Catalysed by glucose-1-phosphate thymidylyltransferase: Galf_2827.
2. dTDP-glucose <=> dTDP-4-oxo-6-deoxy-D-glucose. dTDP-glucose <=> dTDP-4-oxo-6-deoxy-D-glucose + H2O (R06513, EC 4.2.1.46). Catalysed by dTDP-glucose 4,6-dehydratase: Galf_2830.
3. dTDP-4-oxo-6-deoxy-D-glucose <=> dTDP-4-dehydro-beta-L-rhamnose (R06514, EC 5.1.3.13). Catalysed by dTDP-4-dehydrorhamnose 3,5-epimerase: Galf_2826.
4. dTDP-4-dehydro-beta-L-rhamnose <=> dTDP-L-rhamnose. dTDP-L-rhamnose + NADP+ <=> dTDP-4-dehydro-beta-L-rhamnose + NADPH + H+ (R02777, EC 1.1.1.133). Catalysed by dTDP-4-dehydrorhamnose reductase: Galf_1096, Galf_2829, Galf_2834.

Reaction sequence 11
1. L-Serine <=> O-Acetyl-L-serine. L-Serine + Acetyl-CoA <=> O-Acetyl-L-serine + CoA (R00586, EC 2.3.1.30). Catalysed by serine O-acetyltransferase: Galf_0642.
2. O-Acetyl-L-serine + Hydrogen sulfide <=> L-Cysteine. O-Acetyl-L-serine + Hydrogen sulfide <=> L-Cysteine + Acetate (R00897, EC 2.5.1.47). Catalysed by cysteine synthase: Galf_0586.

Reaction sequence 12 (genes listed for only part of it)
1. GTP <=> 2,5-Diamino-6-(5-phospho-D-ribosylamino)pyrimidin-4(3H)-one. GTP + 4 H2O <=> Formate + 2,5-Diamino-6-(5-phospho-D-ribosylamino)pyrimidin-4(3H)-one + 2 Orthophosphate (R00425, EC 3.5.4.25). Catalysed by 3,4-dihydroxy 2-butanone 4-phosphate synthase / GTP cyclohydrolase II: Galf_2344.
2. 2,5-Diamino-6-(5-phospho-D-ribosylamino)pyrimidin-4(3H)-one <=> 5-Amino-6-(5'-phosphoribosylamino)uracil. 2,5-Diamino-6-(5-phospho-D-ribosylamino)pyrimidin-4(3H)-one + H2O <=> 5-Amino-6-(5'-phosphoribosylamino)uracil + Ammonia (R03459, EC 3.5.4.26). Catalysed by diaminohydroxyphosphoribosylaminopyrimidine deaminase / 5-amino-6-(5-phosphoribosylamino)uracil reductase: Galf_2346.
3. 5-Amino-6-(5'-phosphoribosylamino)uracil <=> 5-Amino-6-(5'-phospho-D-ribitylamino)uracil. 5-Amino-6-(5'-phospho-D-ribitylamino)uracil + NADP+ <=> 5-Amino-6-(5'-phosphoribosylamino)uracil + NADPH + H+ (R03458, EC 1.1.1.193). Catalysed by diaminohydroxyphosphoribosylaminopyrimidine deaminase / 5-amino-6-(5-phosphoribosylamino)uracil reductase: Galf_2346.
4. 5-Amino-6-(5'-phospho-D-ribitylamino)uracil <=> 5-Amino-6-(1-D-ribitylamino)uracil. Reaction R07280. No gene is listed for this step.
5. New starting compound: D-Ribulose 5-phosphate <=> L-3,4-Dihydroxybutan-2-one 4-phosphate. D-Ribulose 5-phosphate <=> L-3,4-Dihydroxybutan-2-one 4-phosphate + Formate (R07281, EC 4.1.99.12). Catalysed by 3,4-dihydroxy 2-butanone 4-phosphate synthase / GTP cyclohydrolase II: Galf_2344.
6. 5-Amino-6-(1-D-ribitylamino)uracil + L-3,4-Dihydroxybutan-2-one 4-phosphate <=> 6,7-Dimethyl-8-(D-ribityl)lumazine. 5-Amino-6-(1-D-ribitylamino)uracil + L-3,4-Dihydroxybutan-2-one 4-phosphate <=> 6,7-Dimethyl-8-(D-ribityl)lumazine + 2 H2O + Orthophosphate (R04457, EC 2.5.1.78). Catalysed by 6,7-dimethyl-8-ribityllumazine synthase: Galf_2343.
7. 6,7-Dimethyl-8-(D-ribityl)lumazine <=> Riboflavin. 2 6,7-Dimethyl-8-(D-ribityl)lumazine <=> Riboflavin + 5-Amino-6-(1-D-ribitylamino)uracil (R00066, EC 2.5.1.9). Catalysed by riboflavin synthase: Galf_2345.
8. Riboflavin <=> FMN. ATP + Riboflavin <=> ADP + FMN (R00549, EC 2.7.1.26). Catalysed by riboflavin kinase / FMN adenylyltransferase: Galf_2053.
9. FMN <=> FAD. ATP + FMN <=> Diphosphate + FAD (R00161, EC 2.7.7.2). Catalysed by riboflavin kinase / FMN adenylyltransferase: Galf_2053.

Reaction sequence 13 (genes listed for only part of it)
1. D-Glyceraldehyde 3-phosphate + Pyruvate <=> 1-Deoxy-D-xylulose 5-phosphate. Pyruvate + D-Glyceraldehyde 3-phosphate <=> 1-Deoxy-D-xylulose 5-phosphate + CO2 (R05636, EC 2.2.1.7). Catalysed by 1-deoxy-D-xylulose-5-phosphate synthase: Galf_2269.
2. 1-Deoxy-D-xylulose 5-phosphate <=> 2-C-Methyl-D-erythritol 4-phosphate. 2-C-Methyl-D-erythritol 4-phosphate + NADP+ <=> 1-Deoxy-D-xylulose 5-phosphate + NADPH + H+ (R05688, EC 1.1.1.267). Catalysed by 1-deoxy-D-xylulose-5-phosphate reductoisomerase: Galf_1787.
3. 2-C-Methyl-D-erythritol 4-phosphate <=> 4-(Cytidine 5'-diphospho)-2-C-methyl-D-erythritol. 2-C-Methyl-D-erythritol 4-phosphate + CTP <=> 4-(Cytidine 5'-diphospho)-2-C-methyl-D-erythritol + Diphosphate (R05633, EC 2.7.7.60). Catalysed by 2-C-methyl-D-erythritol 4-phosphate cytidylyltransferase: Galf_0608.
4. 4-(Cytidine 5'-diphospho)-2-C-methyl-D-erythritol <=> 2-Phospho-4-(cytidine 5'-diphospho)-2-C-methyl-D-erythritol. 4-(Cytidine 5'-diphospho)-2-C-methyl-D-erythritol + ATP <=> 2-Phospho-4-(cytidine 5'-diphospho)-2-C-methyl-D-erythritol + ADP (R05634, EC 2.7.1.148). Catalysed by 4-diphosphocytidyl-2-C-methyl-D-erythritol kinase: Galf_0476.
5. 2-Phospho-4-(cytidine 5'-diphospho)-2-C-methyl-D-erythritol <=> 2-C-Methyl-D-erythritol 2,4-cyclodiphosphate. 2-Phospho-4-(cytidine 5'-diphospho)-2-C-methyl-D-erythritol <=> 2-C-Methyl-D-erythritol 2,4-cyclodiphosphate + CMP (R05637, EC 4.6.1.12). Catalysed by 2-C-methyl-D-erythritol 2,4-cyclodiphosphate synthase: Galf_0609.
6. 2-C-Methyl-D-erythritol 2,4-cyclodiphosphate <=> 1-Hydroxy-2-methyl-2-butenyl 4-diphosphate. 2-C-Methyl-D-erythritol 2,4-cyclodiphosphate + 2 Reduced ferredoxin <=> 1-Hydroxy-2-methyl-2-butenyl 4-diphosphate + H2O + 2 Oxidized ferredoxin (R08689, EC 1.17.7.1). Catalysed by (E)-4-hydroxy-3-methylbut-2-enyl-diphosphate synthase: Galf_1394. Alternatively: 1-Hydroxy-2-methyl-2-butenyl 4-diphosphate + H2O + Oxidized flavodoxin <=> 2-C-Methyl-D-erythritol 2,4-cyclodiphosphate + Reduced flavodoxin (R10859, EC 1.17.7.3). Catalysed by (E)-4-hydroxy-3-methylbut-2-enyl-diphosphate synthase: Galf_1394.
7. 1-Hydroxy-2-methyl-2-butenyl 4-diphosphate <=> Isopentenyl diphosphate. 1-Hydroxy-2-methyl-2-butenyl 4-diphosphate + 2 Reduced ferredoxin + 2 H+ <=> Isopentenyl diphosphate + 2 Oxidized ferredoxin + H2O (R05884, EC 1.17.7.4). Catalysed by 4-hydroxy-3-methylbut-2-en-1-yl diphosphate reductase: Galf_2056.
8. Isopentenyl diphosphate <=> Dimethylallyl diphosphate. Reaction R01123. No gene is listed for this step.

Reaction sequence 14 (genes listed for only part of it)
1. L-Aspartate <=> 4-Phospho-L-aspartate. Reaction R00480 (Galf_1650), as in step 1 of reaction sequence 8.
2. 4-Phospho-L-aspartate <=> L-Aspartate 4-semialdehyde. Reaction R02291 (Galf_0494), as in step 2 of reaction sequence 8.
3. L-Aspartate 4-semialdehyde <=> (2S,4S)-4-Hydroxy-2,3,4,5-tetrahydrodipicolinate. L-Aspartate 4-semialdehyde + Pyruvate <=> (2S,4S)-4-Hydroxy-2,3,4,5-tetrahydrodipicolinate + H2O (R10147, EC 4.3.3.7). Catalysed by 4-hydroxy-tetrahydrodipicolinate synthase: Galf_2201.
4. (2S,4S)-4-Hydroxy-2,3,4,5-tetrahydrodipicolinate <=> 2,3,4,5-Tetrahydrodipicolinate. 2,3,4,5-Tetrahydrodipicolinate + NAD+ + H2O <=> (2S,4S)-4-Hydroxy-2,3,4,5-tetrahydrodipicolinate + NADH + H+ (R04198, EC 1.17.1.8). Catalysed by 4-hydroxy-tetrahydrodipicolinate reductase: Galf_0798, Galf_1660, Galf_2152. Alternatively: 2,3,4,5-Tetrahydrodipicolinate + NADP+ + H2O <=> (2S,4S)-4-Hydroxy-2,3,4,5-tetrahydrodipicolinate + NADPH + H+ (R04199, EC 1.17.1.8). Catalysed by 4-hydroxy-tetrahydrodipicolinate reductase: Galf_0798, Galf_1660, Galf_2152.
5. 2,3,4,5-Tetrahydrodipicolinate <=> LL-2,6-Diaminoheptanedioate. Reaction R07613. No gene is listed for this step.
6. LL-2,6-Diaminoheptanedioate <=> meso-2,6-Diaminoheptanedioate (R02735, EC 5.1.1.7). Catalysed by diaminopimelate epimerase: Galf_2686.
7. meso-2,6-Diaminoheptanedioate <=> L-Lysine. meso-2,6-Diaminoheptanedioate <=> L-Lysine + CO2 (R00451, EC 4.1.1.20). Catalysed by diaminopimelate decarboxylase: Galf_2094.

Reaction sequence 15 (genes listed for only part of it)
1. Ammonia <=> L-Glutamine. ATP + L-Glutamate + Ammonia <=> ADP + Orthophosphate + L-Glutamine (R00253, EC 6.3.1.2). Catalysed by glutamine synthetase: Galf_0051.
2. L-Glutamine <=> Carbamoyl phosphate. 2 ATP + L-Glutamine + HCO3- + H2O <=> 2 ADP + Orthophosphate + L-Glutamate + Carbamoyl phosphate (R00575, EC 6.3.5.5). Catalysed by carbamoyl-phosphate synthase large subunit: Galf_2257; carbamoyl-phosphate synthase small subunit: Galf_2258.
3. Carbamoyl phosphate <=> L-Citrulline. Carbamoyl phosphate + L-Ornithine <=> Orthophosphate + L-Citrulline (R01398, EC 2.1.3.3). Catalysed by ornithine carbamoyltransferase: Galf_1991.
4. L-Citrulline <=> N-(L-Arginino)succinate. ATP + L-Citrulline + L-Aspartate <=> AMP + Diphosphate + N-(L-Arginino)succinate (R01954, EC 6.3.4.5). Catalysed by argininosuccinate synthase: Galf_1996.
5. N-(L-Arginino)succinate <=> L-Arginine. N-(L-Arginino)succinate <=> Fumarate + L-Arginine (R01086, EC 4.3.2.1). Catalysed by argininosuccinate lyase: Galf_2536.
6. L-Arginine <=> CO2 + Ammonia. Reaction R13308. No gene is listed for this step.

Reaction sequence 16 (genes listed for only part of it)
1. Acetyl-CoA + Oxaloacetate <=> Citrate. Citrate + CoA <=> Acetyl-CoA + H2O + Oxaloacetate (R00351, EC 2.3.3.1, 2.3.3.5). Catalysed by citrate synthase: Galf_1336; 2-methylcitrate synthase: Galf_0094.
2. Citrate <=> cis-Aconitate. Citrate <=> cis-Aconitate + H2O (R01325, EC 4.2.1.3). Catalysed by aconitate hydratase A / 2-methylisocitrate dehydratase: Galf_1209.
3. cis-Aconitate <=> Isocitrate. Isocitrate <=> cis-Aconitate + H2O (R01900, EC 4.2.1.3). Catalysed by aconitate hydratase A / 2-methylisocitrate dehydratase: Galf_1209.
4. Isocitrate <=> Glyoxylate. Reaction R00479. No gene is listed for this step.
5. Acetyl-CoA + Glyoxylate => (S)-Malate. Reaction R00472 or R00473 then R10612. No gene is listed for this step.
6. (S)-Malate <=> Oxaloacetate. (S)-Malate + NAD+ <=> Oxaloacetate + NADH + H+ (R00342, EC 1.1.1.37). Catalysed by malate dehydrogenase: Galf_1330.

Reaction sequence 17 (genes listed for only part of it)
1. L-Valine <=> 3-Methyl-2-oxobutanoic acid. Reaction R01214 (Galf_0516), as in step 5 of reaction sequence 1.
2. 3-Methyl-2-oxobutanoic acid <=> 2-Dehydropantoate. 5,10-Methylenetetrahydrofolate + 3-Methyl-2-oxobutanoic acid + H2O <=> Tetrahydrofolate + 2-Dehydropantoate (R01226, EC 2.1.2.11). Catalysed by 3-methyl-2-oxobutanoate hydroxymethyltransferase: Galf_2149.
3. 2-Dehydropantoate <=> (R)-Pantoate. Reaction R02472. No gene is listed for this step.
4. New starting compound: L-Aspartate <=> beta-Alanine. L-Aspartate <=> beta-Alanine + CO2 (R00489, EC 4.1.1.11). Catalysed by aspartate 1-decarboxylase: Galf_2147.
5. (R)-Pantoate + beta-Alanine <=> Pantothenate. ATP + (R)-Pantoate + beta-Alanine <=> AMP + Diphosphate + Pantothenate (R02473, EC 6.3.2.1). Catalysed by pantoate--beta-alanine ligase: Galf_2148.

Reaction sequence 18 (genes listed for only part of it)
1. D-Glucose 1-phosphate <=> ADP-glucose. ATP + D-Glucose 1-phosphate <=> Diphosphate + ADP-glucose (R00948, EC 2.7.7.27). Catalysed by glucose-1-phosphate adenylyltransferase: Galf_0624, Galf_1366.
2. ADP-glucose <=> Amylose. ADP-glucose + Amylose <=> ADP + Amylose (R02421, EC 2.4.1.21). Catalysed by starch synthase: Galf_1328.
3. Amylose <=> Starch (R02110, EC 2.4.1.18). Catalysed by 1,4-alpha-glucan branching enzyme: Galf_1367.
4. Starch <=> Maltodextrin. Reaction R11261. No gene is listed for this step.
5. Maltodextrin <=> 1-alpha-D-[(1->4)-alpha-D-Glucosyl](n-1)-alpha-D-glucopyranoside. Reaction R01824. No gene is listed for this step.
6. 1-alpha-D-[(1->4)-alpha-D-Glucosyl](n-1)-alpha-D-glucopyranoside <=> alpha,alpha-Trehalose. Reaction R11256. No gene is listed for this step.

Reaction sequence 19 (genes listed for only part of it)
1. Dimethylallyl diphosphate + Isopentenyl diphosphate <=> Geranyl diphosphate. Dimethylallyl diphosphate + Isopentenyl diphosphate <=> Diphosphate + Geranyl diphosphate (R01658, EC 2.5.1.1). Catalysed by farnesyl diphosphate synthase: Galf_2270.
2. Geranyl diphosphate + Isopentenyl diphosphate <=> trans,trans-Farnesyl diphosphate. Geranyl diphosphate + Isopentenyl diphosphate <=> Diphosphate + trans,trans-Farnesyl diphosphate (R02003, EC 2.5.1.10). Catalysed by farnesyl diphosphate synthase: Galf_2270.
3. trans,trans-Farnesyl diphosphate + Isopentenyl diphosphate <=> Geranylgeranyl diphosphate. Reaction R02061. No gene is listed for this step.

Further reactions
* 3-Oxo-OPC8-CoA <=> OPC6-CoA. OPC6-CoA + Acetyl-CoA <=> CoA + 3-Oxo-OPC8-CoA (R07891, EC 2.3.1.16). Catalysed by acetyl-CoA acyltransferase: Galf_1859.
* 3-Oxo-OPC6-CoA <=> OPC4-CoA. OPC4-CoA + Acetyl-CoA <=> CoA + 3-Oxo-OPC6-CoA (R07895, EC 2.3.1.16). Catalysed by acetyl-CoA acyltransferase: Galf_1859.
* 3-Oxo-OPC4-CoA <=> (+)-7-Isojasmonic acid CoA. (+)-7-Isojasmonic acid CoA + Acetyl-CoA <=> CoA + 3-Oxo-OPC4-CoA (R07899, EC 2.3.1.16). Catalysed by acetyl-CoA acyltransferase: Galf_1859.
* Geranylgeranyl diphosphate <=> Prephytoene diphosphate. 2 Geranylgeranyl diphosphate <=> Diphosphate + Prephytoene diphosphate (R02065, EC 2.5.1.32). Catalysed by 15-cis-phytoene synthase: Galf_1734.
* Prephytoene diphosphate <=> 15-cis-Phytoene. Prephytoene diphosphate <=> Diphosphate + 15-cis-Phytoene (R04218, EC 2.5.1.32). Catalysed by 15-cis-phytoene synthase: Galf_1734.
* Acetyl-CoA <=> Acetoacetyl-CoA. 2 Acetyl-CoA <=> CoA + Acetoacetyl-CoA (R00238, EC 2.3.1.16). Catalysed by acetyl-CoA acyltransferase: Galf_1859.
* trans-Anhydromevalonate 5-phosphate <=> Isopentenyl phosphate. trans-Anhydromevalonate 5-phosphate <=> Isopentenyl phosphate + CO2 (R12895, EC 4.1.1.126). Catalysed by flavin prenyltransferase: Galf_0287.
* D-Ribulose 1,5-bisphosphate <=> 2-Phosphoglycolate + 3-Phospho-D-glycerate. D-Ribulose 1,5-bisphosphate + Oxygen <=> 3-Phospho-D-glycerate + 2-Phosphoglycolate (R03140, EC 4.1.1.39). Catalysed by ribulose-bisphosphate carboxylase large chain: Galf_0034.
* 2-Phosphoglycolate <=> Glycolate. 2-Phosphoglycolate + H2O <=> Glycolate + Orthophosphate (R01334, EC 3.1.3.18). Catalysed by phosphoglycolate phosphatase: Galf_0803, Galf_1248, Galf_2699.
* Glycine <=> L-Serine. 5,10-Methylenetetrahydrofolate + Glycine + H2O <=> Tetrahydrofolate + L-Serine (R00945, EC 2.1.2.1). Catalysed by glycine hydroxymethyltransferase: Galf_0904, Galf_2348.
* Glycine <=> Ammonia. Glycine + Tetrahydrofolate + NAD+ <=> 5,10-Methylenetetrahydrofolate + Ammonia + CO2 + NADH + H+ (R01221, EC 1.4.1.27). Catalysed by glycine cleavage system P protein (glycine dehydrogenase): Galf_2806; dihydrolipoyl dehydrogenase: Galf_0424; glycine cleavage system T protein (aminomethyltransferase): Galf_2804; glycine cleavage system H protein: Galf_2805.
* 1,4-Dihydroxy-2-naphthoate + all-trans-Polyprenyl diphosphate <=> Demethylmenaquinol. all-trans-Polyprenyl diphosphate + 1,4-Dihydroxy-2-naphthoate <=> Demethylmenaquinol + Diphosphate + CO2 (R10757, EC 2.5.1.74). Catalysed by 1,4-dihydroxy-2-naphthoate polyprenyltransferase: Galf_2592.
* Demethylmenaquinol <=> Menaquinol. Demethylmenaquinol + S-Adenosyl-L-methionine <=> Menaquinol + S-Adenosyl-L-homocysteine (R09736, EC 2.1.1.163). Catalysed by demethylmenaquinone methyltransferase / 2-methoxy-6-polyprenyl-1,4-benzoquinol methylase: Galf_2898.
* 3,4-Dihydroxy-L-phenylalanine <=> 4,5-seco-Dopa. 3,4-Dihydroxy-L-phenylalanine + Oxygen <=> 4,5-seco-Dopa (R08836, EC 1.13.11.-). Catalysed by 4,5-DOPA dioxygenase extradiol: Galf_1647.
* D-Fructose 6-phosphate <=> D-Mannose 6-phosphate. D-Mannose 6-phosphate <=> D-Fructose 6-phosphate (R00772, EC 5.3.1.8). Catalysed by mannose-1-phosphate guanylyltransferase / mannose-6-phosphate isomerase: Galf_1270.
* D-Mannose 6-phosphate <=> D-Mannose 1-phosphate (R01818, EC 5.4.2.8). Catalysed by phosphomannomutase: Galf_1388; phosphomannomutase / phosphoglucomutase: Galf_0512.
* D-Mannose 1-phosphate <=> GDP-mannose. GTP + D-Mannose 1-phosphate <=> Diphosphate + GDP-mannose (R00885, EC 2.7.7.13). Catalysed by mannose-1-phosphate guanylyltransferase: Galf_1165; mannose-1-phosphate guanylyltransferase / mannose-6-phosphate isomerase: Galf_1270.
* Anthraniloyl-CoA <=> 2-Methylquinolin-4-ol. Anthraniloyl-CoA + 2 Malonyl-CoA <=> 2-Methylquinolin-4-ol + 3 CO2 + 3 CoA (R12049, EC 2.3.1.-). Catalysed by acyl carrier protein: Galf_0808, Galf_1157.

The pathway described above: Biosynthesis of secondary metabolites - Gallionella capsiferriformans
KEGG pathway gca01110
Class: Pathway map
